Pathway: Metabolic pathways - Helicobacter typhlonius (part 1 of 5)
KEGG pathway hty01100
Organism: Helicobacter typhlonius (Prokaryotes > Bacteria > Campylobacterota > Helicobacter)
Projected from a reference pathway through KEGG orthologs, so not all of it need apply to this organism.
Class: Pathway map

Fatty acid biosynthesis, elongation (module M00083, complete in this genome)
Step 1: Acetyl-[acyl-carrier protein] + Malonyl-[acyl-carrier protein] <=> Acetoacetyl-[acp]. Acetyl-[acyl-carrier protein] + Malonyl-[acyl-carrier protein] <=> Acetoacetyl-[acp] + CO2 + Acyl-carrier protein (R04355, EC 2.3.1.179). Catalysed by 3-oxoacyl-[acyl-carrier-protein] synthase II: BN2458_PEG0457.
Step 2: Acetoacetyl-[acp] <=> (3R)-3-Hydroxybutanoyl-[acyl-carrier protein]. (3R)-3-Hydroxybutanoyl-[acyl-carrier protein] + NADP+ <=> Acetoacetyl-[acp] + NADPH + H+ (R04533, EC 1.1.1.100). Catalysed by 3-oxoacyl-[acyl-carrier protein] reductase: BN2458_PEG0459.
Step 3: (3R)-3-Hydroxybutanoyl-[acyl-carrier protein] <=> But-2-enoyl-[acyl-carrier protein]. (3R)-3-Hydroxybutanoyl-[acyl-carrier protein] <=> But-2-enoyl-[acyl-carrier protein] + H2O (R04428, EC 4.2.1.59). Catalysed by 3-hydroxyacyl-[acyl-carrier-protein] dehydratase: BN2458_PEG2072.
Step 4: But-2-enoyl-[acyl-carrier protein] <=> Butyryl-[acp]. Butyryl-[acp] + NAD+ <=> But-2-enoyl-[acyl-carrier protein] + NADH + H+ (R04429, EC 1.3.1.9). Catalysed by enoyl-[acyl-carrier protein] reductase I: BN2458_PEG2014. Alternatively: Butyryl-[acp] + NADP+ <=> But-2-enoyl-[acyl-carrier protein] + NADPH + H+ (R04430, EC 1.3.1.10). Catalysed by enoyl-[acyl-carrier protein] reductase I: BN2458_PEG2014.
Step 5: Butyryl-[acp] + Malonyl-[acyl-carrier protein] <=> 3-Oxohexanoyl-[acp]. Butyryl-[acp] + Malonyl-[acyl-carrier protein] <=> 3-Oxohexanoyl-[acp] + CO2 + Acyl-carrier protein (R04952, EC 2.3.1.179). Catalysed by 3-oxoacyl-[acyl-carrier-protein] synthase II: BN2458_PEG0457.
Step 6: 3-Oxohexanoyl-[acp] <=> (3R)-3-Hydroxyhexanoyl-[acyl-carrier protein]. (3R)-3-Hydroxyhexanoyl-[acyl-carrier protein] + NADP+ <=> 3-Oxohexanoyl-[acp] + NADPH + H+ (R04953, EC 1.1.1.100). Catalysed by 3-oxoacyl-[acyl-carrier protein] reductase: BN2458_PEG0459.
Step 7: (3R)-3-Hydroxyhexanoyl-[acyl-carrier protein] <=> trans-Hex-2-enoyl-[acp]. (3R)-3-Hydroxyhexanoyl-[acyl-carrier protein] <=> trans-Hex-2-enoyl-[acp] + H2O (R04954, EC 4.2.1.59). Catalysed by 3-hydroxyacyl-[acyl-carrier-protein] dehydratase: BN2458_PEG2072.
Step 8: trans-Hex-2-enoyl-[acp] <=> Hexanoyl-[acp]. Hexanoyl-[acp] + NAD+ <=> trans-Hex-2-enoyl-[acp] + NADH + H+ (R04955, EC 1.3.1.9). Catalysed by enoyl-[acyl-carrier protein] reductase I: BN2458_PEG2014. Alternatively: Hexanoyl-[acp] + NADP+ <=> trans-Hex-2-enoyl-[acp] + NADPH + H+ (R04956, EC 1.3.1.10). Catalysed by enoyl-[acyl-carrier protein] reductase I: BN2458_PEG2014.
Step 9: Hexanoyl-[acp] + Malonyl-[acyl-carrier protein] <=> 3-Oxooctanoyl-[acp]. Hexanoyl-[acp] + Malonyl-[acyl-carrier protein] <=> 3-Oxooctanoyl-[acp] + CO2 + Acyl-carrier protein (R04957, EC 2.3.1.179). Catalysed by 3-oxoacyl-[acyl-carrier-protein] synthase II: BN2458_PEG0457.
Step 10: 3-Oxooctanoyl-[acp] <=> (3R)-3-Hydroxyoctanoyl-[acyl-carrier protein]. (3R)-3-Hydroxyoctanoyl-[acyl-carrier protein] + NADP+ <=> 3-Oxooctanoyl-[acp] + NADPH + H+ (R04536, EC 1.1.1.100). Catalysed by 3-oxoacyl-[acyl-carrier protein] reductase: BN2458_PEG0459.
Step 11: (3R)-3-Hydroxyoctanoyl-[acyl-carrier protein] <=> trans-Oct-2-enoyl-[acp]. (3R)-3-Hydroxyoctanoyl-[acyl-carrier protein] <=> trans-Oct-2-enoyl-[acp] + H2O (R04537, EC 4.2.1.59). Catalysed by 3-hydroxyacyl-[acyl-carrier-protein] dehydratase: BN2458_PEG2072.
Step 12: trans-Oct-2-enoyl-[acp] <=> Octanoyl-[acp]. Octanoyl-[acp] + NAD+ <=> trans-Oct-2-enoyl-[acp] + NADH + H+ (R04958, EC 1.3.1.9). Catalysed by enoyl-[acyl-carrier protein] reductase I: BN2458_PEG2014. Alternatively: Octanoyl-[acp] + NADP+ <=> trans-Oct-2-enoyl-[acp] + NADPH + H+ (R04959, EC 1.3.1.10). Catalysed by enoyl-[acyl-carrier protein] reductase I: BN2458_PEG2014.
Step 13: Octanoyl-[acp] + Malonyl-[acyl-carrier protein] <=> 3-Oxodecanoyl-[acp]. Octanoyl-[acp] + Malonyl-[acyl-carrier protein] <=> 3-Oxodecanoyl-[acp] + CO2 + Acyl-carrier protein (R04960, EC 2.3.1.179). Catalysed by 3-oxoacyl-[acyl-carrier-protein] synthase II: BN2458_PEG0457.
Step 14: 3-Oxodecanoyl-[acp] <=> (3R)-3-Hydroxydecanoyl-[acyl-carrier protein]. (3R)-3-Hydroxydecanoyl-[acyl-carrier protein] + NADP+ <=> 3-Oxodecanoyl-[acp] + NADPH (R04534, EC 1.1.1.100). Catalysed by 3-oxoacyl-[acyl-carrier protein] reductase: BN2458_PEG0459.
Step 15: (3R)-3-Hydroxydecanoyl-[acyl-carrier protein] <=> trans-Dec-2-enoyl-[acp]. (3R)-3-Hydroxydecanoyl-[acyl-carrier protein] <=> trans-Dec-2-enoyl-[acp] + H2O (R04535, EC 4.2.1.59). Catalysed by 3-hydroxyacyl-[acyl-carrier-protein] dehydratase: BN2458_PEG2072.
Step 16: trans-Dec-2-enoyl-[acp] <=> Decanoyl-[acp]. Decanoyl-[acp] + NAD+ <=> trans-Dec-2-enoyl-[acp] + NADH + H+ (R04961, EC 1.3.1.9). Catalysed by enoyl-[acyl-carrier protein] reductase I: BN2458_PEG2014. Alternatively: Decanoyl-[acp] + NADP+ <=> trans-Dec-2-enoyl-[acp] + NADPH + H+ (R04962, EC 1.3.1.10). Catalysed by enoyl-[acyl-carrier protein] reductase I: BN2458_PEG2014.
Step 17: Decanoyl-[acp] + Malonyl-[acyl-carrier protein] <=> 3-Oxododecanoyl-[acp]. Decanoyl-[acp] + Malonyl-[acyl-carrier protein] <=> 3-Oxododecanoyl-[acp] + CO2 + Acyl-carrier protein (R04963, EC 2.3.1.179). Catalysed by 3-oxoacyl-[acyl-carrier-protein] synthase II: BN2458_PEG0457.
Step 18: 3-Oxododecanoyl-[acp] <=> (3R)-3-Hydroxydodecanoyl-[acyl-carrier protein]. (3R)-3-Hydroxydodecanoyl-[acyl-carrier protein] + NADP+ <=> 3-Oxododecanoyl-[acp] + NADPH + H+ (R04964, EC 1.1.1.100). Catalysed by 3-oxoacyl-[acyl-carrier protein] reductase: BN2458_PEG0459.
Step 19: (3R)-3-Hydroxydodecanoyl-[acyl-carrier protein] <=> trans-Dodec-2-enoyl-[acp]. (3R)-3-Hydroxydodecanoyl-[acyl-carrier protein] <=> trans-Dodec-2-enoyl-[acp] + H2O (R04965, EC 4.2.1.59). Catalysed by 3-hydroxyacyl-[acyl-carrier-protein] dehydratase: BN2458_PEG2072.
Step 20: trans-Dodec-2-enoyl-[acp] <=> Dodecanoyl-[acyl-carrier protein]. Dodecanoyl-[acyl-carrier protein] + NAD+ <=> trans-Dodec-2-enoyl-[acp] + NADH + H+ (R04724, EC 1.3.1.9). Catalysed by enoyl-[acyl-carrier protein] reductase I: BN2458_PEG2014. Alternatively: Dodecanoyl-[acyl-carrier protein] + NADP+ <=> trans-Dodec-2-enoyl-[acp] + NADPH + H+ (R04725, EC 1.3.1.10). Catalysed by enoyl-[acyl-carrier protein] reductase I: BN2458_PEG2014.
Step 21: Dodecanoyl-[acyl-carrier protein] + Malonyl-[acyl-carrier protein] <=> 3-Oxotetradecanoyl-[acp]. Dodecanoyl-[acyl-carrier protein] + Malonyl-[acyl-carrier protein] <=> 3-Oxotetradecanoyl-[acp] + CO2 + Acyl-carrier protein (R04726, EC 2.3.1.179). Catalysed by 3-oxoacyl-[acyl-carrier-protein] synthase II: BN2458_PEG0457.
Step 22: 3-Oxotetradecanoyl-[acp] <=> (3R)-3-Hydroxytetradecanoyl-[acyl-carrier protein]. (3R)-3-Hydroxytetradecanoyl-[acyl-carrier protein] + NADP+ <=> 3-Oxotetradecanoyl-[acp] + NADPH + H+ (R04566, EC 1.1.1.100). Catalysed by 3-oxoacyl-[acyl-carrier protein] reductase: BN2458_PEG0459.
Step 23: (3R)-3-Hydroxytetradecanoyl-[acyl-carrier protein] <=> trans-Tetradec-2-enoyl-[acp]. (3R)-3-Hydroxytetradecanoyl-[acyl-carrier protein] <=> trans-Tetradec-2-enoyl-[acp] + H2O (R04568, EC 4.2.1.59). Catalysed by 3-hydroxyacyl-[acyl-carrier-protein] dehydratase: BN2458_PEG2072.
Step 24: trans-Tetradec-2-enoyl-[acp] <=> Tetradecanoyl-[acp]. Tetradecanoyl-[acp] + NAD+ <=> trans-Tetradec-2-enoyl-[acp] + NADH + H+ (R04966, EC 1.3.1.9). Catalysed by enoyl-[acyl-carrier protein] reductase I: BN2458_PEG2014. Alternatively: Tetradecanoyl-[acp] + NADP+ <=> trans-Tetradec-2-enoyl-[acp] + NADPH + H+ (R04967, EC 1.3.1.10). Catalysed by enoyl-[acyl-carrier protein] reductase I: BN2458_PEG2014.
Step 25: Tetradecanoyl-[acp] + Malonyl-[acyl-carrier protein] <=> 3-Oxohexadecanoyl-[acp]. Tetradecanoyl-[acp] + Malonyl-[acyl-carrier protein] <=> 3-Oxohexadecanoyl-[acp] + CO2 + Acyl-carrier protein (R04968, EC 2.3.1.179). Catalysed by 3-oxoacyl-[acyl-carrier-protein] synthase II: BN2458_PEG0457.
Step 26: 3-Oxohexadecanoyl-[acp] <=> (3R)-3-Hydroxypalmitoyl-[acyl-carrier protein]. (3R)-3-Hydroxypalmitoyl-[acyl-carrier protein] + NADP+ <=> 3-Oxohexadecanoyl-[acp] + NADPH + H+ (R04543, EC 1.1.1.100). Catalysed by 3-oxoacyl-[acyl-carrier protein] reductase: BN2458_PEG0459.
Step 27: (3R)-3-Hydroxypalmitoyl-[acyl-carrier protein] <=> trans-Hexadec-2-enoyl-[acp]. (3R)-3-Hydroxypalmitoyl-[acyl-carrier protein] <=> trans-Hexadec-2-enoyl-[acp] + H2O (R04544, EC 4.2.1.59). Catalysed by 3-hydroxyacyl-[acyl-carrier-protein] dehydratase: BN2458_PEG2072.
Step 28: trans-Hexadec-2-enoyl-[acp] <=> Hexadecanoyl-[acp]. Hexadecanoyl-[acp] + NAD+ <=> trans-Hexadec-2-enoyl-[acp] + NADH + H+ (R04969, EC 1.3.1.9). Catalysed by enoyl-[acyl-carrier protein] reductase I: BN2458_PEG2014. Alternatively: Hexadecanoyl-[acp] + NADP+ <=> trans-Hexadec-2-enoyl-[acp] + NADPH + H+ (R04970, EC 1.3.1.10). Catalysed by enoyl-[acyl-carrier protein] reductase I: BN2458_PEG2014.

Valine/isoleucine biosynthesis, pyruvate => valine / 2-oxobutanoate => isoleucine (module M00019, complete in this genome)
Step 1: Pyruvate <=> (S)-2-Acetolactate. (S)-2-Acetolactate + CO2 <=> 2 Pyruvate (R00226, EC 2.2.1.6). Catalysed by acetolactate synthase I/II/III large subunit: BN2458_PEG1796; acetolactate synthase I/III small subunit: BN2458_PEG1795.
Step 2: (S)-2-Acetolactate <=> 3-Hydroxy-3-methyl-2-oxobutanoic acid (R05071, EC 1.1.1.86). Catalysed by ketol-acid reductoisomerase: BN2458_PEG2050.
Step 3: 3-Hydroxy-3-methyl-2-oxobutanoic acid => (R)-2,3-Dihydroxy-3-methylbutanoate. (R)-2,3-Dihydroxy-3-methylbutanoate + NADP+ <=> 3-Hydroxy-3-methyl-2-oxobutanoic acid + NADPH + H+ (R04440, EC 1.1.1.86). Catalysed by ketol-acid reductoisomerase: BN2458_PEG2050.
* Alternative to steps 2-3: (S)-2-Acetolactate => (R)-2,3-Dihydroxy-3-methylbutanoate. (R)-2,3-Dihydroxy-3-methylbutanoate + NADP+ <=> (S)-2-Acetolactate + NADPH + H+ (R04439, EC 1.1.1.86). Catalysed by ketol-acid reductoisomerase: BN2458_PEG2050.
Step 4: (R)-2,3-Dihydroxy-3-methylbutanoate <=> 3-Methyl-2-oxobutanoic acid. (R)-2,3-Dihydroxy-3-methylbutanoate <=> 3-Methyl-2-oxobutanoic acid + H2O (R04441, EC 4.2.1.9). Catalysed by dihydroxy-acid dehydratase: BN2458_PEG0317.
Step 5: 3-Methyl-2-oxobutanoic acid <=> L-Valine. L-Valine + 2-Oxoglutarate <=> 3-Methyl-2-oxobutanoic acid + L-Glutamate (R01214, EC 2.6.1.42). Catalysed by branched-chain amino acid aminotransferase: BN2458_PEG1494.
Step 6: New starting compound: 2-Oxobutanoate <=> (S)-2-Aceto-2-hydroxybutanoate. Pyruvate + 2-Oxobutanoate <=> (S)-2-Aceto-2-hydroxybutanoate + CO2 (R08648, EC 2.2.1.6). Catalysed by acetolactate synthase I/II/III large subunit: BN2458_PEG1796; acetolactate synthase I/III small subunit: BN2458_PEG1795.
Step 7: (S)-2-Aceto-2-hydroxybutanoate <=> (R)-3-Hydroxy-3-methyl-2-oxopentanoate (R05069, EC 1.1.1.86). Catalysed by ketol-acid reductoisomerase: BN2458_PEG2050.
Step 8: (R)-3-Hydroxy-3-methyl-2-oxopentanoate => (R)-2,3-Dihydroxy-3-methylpentanoate. (R)-2,3-Dihydroxy-3-methylpentanoate + NADP+ <=> (R)-3-Hydroxy-3-methyl-2-oxopentanoate + NADPH + H+ (R05068, EC 1.1.1.86). Catalysed by ketol-acid reductoisomerase: BN2458_PEG2050.
Step 9: (R)-2,3-Dihydroxy-3-methylpentanoate <=> (S)-3-Methyl-2-oxopentanoic acid. (R)-2,3-Dihydroxy-3-methylpentanoate <=> (S)-3-Methyl-2-oxopentanoic acid + H2O (R05070, EC 4.2.1.9). Catalysed by dihydroxy-acid dehydratase: BN2458_PEG0317.
Step 10: (S)-3-Methyl-2-oxopentanoic acid <=> L-Isoleucine. L-Isoleucine + 2-Oxoglutarate <=> (S)-3-Methyl-2-oxopentanoic acid + L-Glutamate (R02199, EC 2.6.1.42). Catalysed by branched-chain amino acid aminotransferase: BN2458_PEG1494.

Histidine biosynthesis, PRPP => histidine (module M00026, complete in this genome)
Step 1: 5-Phospho-alpha-D-ribose 1-diphosphate <=> 1-(5-Phospho-D-ribosyl)-ATP. 1-(5-Phospho-D-ribosyl)-ATP + Diphosphate <=> ATP + 5-Phospho-alpha-D-ribose 1-diphosphate (R01071, EC 2.4.2.17). Catalysed by ATP phosphoribosyltransferase: BN2458_PEG1450.
Step 2: 1-(5-Phospho-D-ribosyl)-ATP <=> Phosphoribosyl-AMP. 1-(5-Phospho-D-ribosyl)-ATP + H2O <=> Phosphoribosyl-AMP + Diphosphate (R04035, EC 3.6.1.31). Catalysed by phosphoribosyl-AMP cyclohydrolase / phosphoribosyl-ATP pyrophosphohydrolase: BN2458_PEG1492.
Step 3: Phosphoribosyl-AMP <=> 5-(5-Phospho-D-ribosylaminoformimino)-1-(5-phosphoribosyl)-imidazole-4-carboxamide. Phosphoribosyl-AMP + H2O <=> 5-(5-Phospho-D-ribosylaminoformimino)-1-(5-phosphoribosyl)-imidazole-4-carboxamide (R04037, EC 3.5.4.19). Catalysed by phosphoribosyl-AMP cyclohydrolase / phosphoribosyl-ATP pyrophosphohydrolase: BN2458_PEG1492.
Step 4: 5-(5-Phospho-D-ribosylaminoformimino)-1-(5-phosphoribosyl)-imidazole-4-carboxamide <=> N-(5'-Phospho-D-1'-ribulosylformimino)-5-amino-1-(5''-phospho-D-ribosyl)-4-imidazolecarboxamide (R04640, EC 5.3.1.16). Catalysed by phosphoribosylformimino-5-aminoimidazole carboxamide ribotide isomerase: BN2458_PEG0297.
Step 5: N-(5'-Phospho-D-1'-ribulosylformimino)-5-amino-1-(5''-phospho-D-ribosyl)-4-imidazolecarboxamide <=> D-erythro-1-(Imidazol-4-yl)glycerol 3-phosphate. N-(5'-Phospho-D-1'-ribulosylformimino)-5-amino-1-(5''-phospho-D-ribosyl)-4-imidazolecarboxamide + L-Glutamine <=> D-erythro-1-(Imidazol-4-yl)glycerol 3-phosphate + 1-(5'-Phosphoribosyl)-5-amino-4-imidazolecarboxamide + L-Glutamate (R04558, EC 4.3.2.10). Catalysed by imidazole glycerol-phosphate synthase subunit HisF: BN2458_PEG2077; imidazole glycerol-phosphate synthase subunit HisH: BN2458_PEG1537.
Step 6: D-erythro-1-(Imidazol-4-yl)glycerol 3-phosphate <=> 3-(Imidazol-4-yl)-2-oxopropyl phosphate. D-erythro-1-(Imidazol-4-yl)glycerol 3-phosphate <=> 3-(Imidazol-4-yl)-2-oxopropyl phosphate + H2O (R03457, EC 4.2.1.19). Catalysed by imidazoleglycerol-phosphate dehydratase: BN2458_PEG1979.
Step 7: 3-(Imidazol-4-yl)-2-oxopropyl phosphate <=> L-Histidinol phosphate. L-Histidinol phosphate + 2-Oxoglutarate <=> 3-(Imidazol-4-yl)-2-oxopropyl phosphate + L-Glutamate (R03243, EC 2.6.1.9). Catalysed by histidinol-phosphate aminotransferase: BN2458_PEG1622.
Step 8: L-Histidinol phosphate <=> L-Histidinol. L-Histidinol phosphate + H2O <=> L-Histidinol + Orthophosphate (R03013, EC 3.1.3.15). Catalysed by histidinol-phosphatase (PHP family): BN2458_PEG0940.
Step 9: L-Histidinol <=> L-Histidinal. L-Histidinol + NAD+ <=> L-Histidinal + NADH + H+ (R03012, EC 1.1.1.23). Catalysed by histidinol dehydrogenase: BN2458_PEG1193.
Step 10: L-Histidinal <=> L-Histidine. L-Histidinal + H2O + NAD+ <=> L-Histidine + NADH + H+ (R01163, EC 1.1.1.23). Catalysed by histidinol dehydrogenase: BN2458_PEG1193.

Lysine biosynthesis, succinyl-DAP pathway, aspartate => lysine (module M00016, complete in this genome)
Step 1: L-Aspartate <=> 4-Phospho-L-aspartate. ATP + L-Aspartate <=> ADP + 4-Phospho-L-aspartate (R00480, EC 2.7.2.4). Catalysed by aspartate kinase: BN2458_PEG1631.
Step 2: 4-Phospho-L-aspartate <=> L-Aspartate 4-semialdehyde. L-Aspartate 4-semialdehyde + Orthophosphate + NADP+ <=> 4-Phospho-L-aspartate + NADPH + H+ (R02291, EC 1.2.1.11). Catalysed by aspartate-semialdehyde dehydrogenase: BN2458_PEG0944.
Step 3: L-Aspartate 4-semialdehyde <=> (2S,4S)-4-Hydroxy-2,3,4,5-tetrahydrodipicolinate. L-Aspartate 4-semialdehyde + Pyruvate <=> (2S,4S)-4-Hydroxy-2,3,4,5-tetrahydrodipicolinate + H2O (R10147, EC 4.3.3.7). Catalysed by 4-hydroxy-tetrahydrodipicolinate synthase: BN2458_PEG0840.
Step 4: (2S,4S)-4-Hydroxy-2,3,4,5-tetrahydrodipicolinate <=> 2,3,4,5-Tetrahydrodipicolinate. 2,3,4,5-Tetrahydrodipicolinate + NAD+ + H2O <=> (2S,4S)-4-Hydroxy-2,3,4,5-tetrahydrodipicolinate + NADH + H+ (R04198, EC 1.17.1.8). Catalysed by 4-hydroxy-tetrahydrodipicolinate reductase: BN2458_PEG1534. Alternatively: 2,3,4,5-Tetrahydrodipicolinate + NADP+ + H2O <=> (2S,4S)-4-Hydroxy-2,3,4,5-tetrahydrodipicolinate + NADPH + H+ (R04199, EC 1.17.1.8). Catalysed by 4-hydroxy-tetrahydrodipicolinate reductase: BN2458_PEG1534.
Step 5: 2,3,4,5-Tetrahydrodipicolinate <=> N-Succinyl-2-L-amino-6-oxoheptanedioate. Succinyl-CoA + 2,3,4,5-Tetrahydrodipicolinate + H2O <=> CoA + N-Succinyl-2-L-amino-6-oxoheptanedioate (R04365, EC 2.3.1.117). Catalysed by 2,3,4,5-tetrahydropyridine-2,6-dicarboxylate N-succinyltransferase: BN2458_PEG1930.
Step 6: N-Succinyl-2-L-amino-6-oxoheptanedioate <=> N-Succinyl-LL-2,6-diaminoheptanedioate. N-Succinyl-LL-2,6-diaminoheptanedioate + 2-Oxoglutarate <=> N-Succinyl-2-L-amino-6-oxoheptanedioate + L-Glutamate (R04475, EC 2.6.1.17). Catalysed by acetylornithine/N-succinyldiaminopimelate aminotransferase: BN2458_PEG0125.
Step 7: N-Succinyl-LL-2,6-diaminoheptanedioate <=> LL-2,6-Diaminoheptanedioate. N-Succinyl-LL-2,6-diaminoheptanedioate + H2O <=> Succinate + LL-2,6-Diaminoheptanedioate (R02734, EC 3.5.1.18). Catalysed by succinyl-diaminopimelate desuccinylase: BN2458_PEG1080.
Step 8: LL-2,6-Diaminoheptanedioate <=> meso-2,6-Diaminoheptanedioate (R02735, EC 5.1.1.7). Catalysed by diaminopimelate epimerase: BN2458_PEG0662.
Step 9: meso-2,6-Diaminoheptanedioate <=> L-Lysine. meso-2,6-Diaminoheptanedioate <=> L-Lysine + CO2 (R00451, EC 4.1.1.20). Catalysed by diaminopimelate decarboxylase: BN2458_PEG0439.

Heme biosynthesis, plants and bacteria, glutamate => heme (module M00121, complete in this genome)
Step 1: L-Glutamate <=> L-Glutamyl-tRNA(Glu). tRNA(Glu) + L-Glutamate + ATP <=> L-Glutamyl-tRNA(Glu) + Diphosphate + AMP (R05578, EC 6.1.1.17). Catalysed by glutamyl-tRNA synthetase: BN2458_PEG0242, BN2458_PEG1530.
Step 2: L-Glutamyl-tRNA(Glu) <=> (S)-4-Amino-5-oxopentanoate. L-Glutamyl-tRNA(Glu) + NADPH + H+ <=> (S)-4-Amino-5-oxopentanoate + tRNA(Glu) + NADP+ (R04109, EC 1.2.1.70). Catalysed by glutamyl-tRNA reductase: BN2458_PEG1189.
Step 3: (S)-4-Amino-5-oxopentanoate <=> 5-Aminolevulinate. 5-Aminolevulinate <=> (S)-4-Amino-5-oxopentanoate (R02272, EC 5.4.3.8). Catalysed by glutamate-1-semialdehyde 2,1-aminomutase: BN2458_PEG1918.
Step 4: 5-Aminolevulinate <=> Porphobilinogen. 2 5-Aminolevulinate <=> Porphobilinogen + 2 H2O (R00036, EC 4.2.1.24). Catalysed by porphobilinogen synthase: BN2458_PEG1257.
Step 5: Porphobilinogen <=> Hydroxymethylbilane. 4 Porphobilinogen + H2O <=> Hydroxymethylbilane + 4 Ammonia (R00084, EC 2.5.1.61). Catalysed by hydroxymethylbilane synthase: BN2458_PEG1187.
Step 6: Hydroxymethylbilane <=> Uroporphyrinogen III. Hydroxymethylbilane <=> Uroporphyrinogen III + H2O (R03165, EC 4.2.1.75). Catalysed by uroporphyrinogen-III synthase: BN2458_PEG1197.
Step 7: Uroporphyrinogen III <=> Coproporphyrinogen III. Uroporphyrinogen III <=> Coproporphyrinogen III + 4 CO2 (R03197, EC 4.1.1.37). Catalysed by uroporphyrinogen decarboxylase: BN2458_PEG0945.
Step 8: Coproporphyrinogen III <=> Protoporphyrinogen IX. Coproporphyrinogen III + 2 S-Adenosyl-L-methionine <=> Protoporphyrinogen IX + 2 CO2 + 2 L-Methionine + 2 5'-Deoxyadenosine (R06895, EC 1.3.98.3). Catalysed by oxygen-independent coproporphyrinogen III oxidase: BN2458_PEG0228.
Step 9: Protoporphyrinogen IX <=> Protoporphyrin. Protoporphyrinogen IX + 3 Acceptor <=> Protoporphyrin + 3 Reduced acceptor (R12605, EC 1.3.99.-). Catalysed by protoporphyrinogen IX oxidase: BN2458_PEG1097.
Step 10: Protoporphyrin <=> Heme. Protoporphyrin + Fe2+ <=> Heme + 2 H+ (R00310, EC 4.98.1.1). Catalysed by protoporphyrin/coproporphyrin ferrochelatase: BN2458_PEG0189.

Pimeloyl-ACP biosynthesis, BioC-BioH pathway, malonyl-ACP => pimeloyl-ACP (module M00572, complete in this genome)
Step 1: Malonyl-[acyl-carrier protein] <=> Malonyl-[acp] methyl ester. S-Adenosyl-L-methionine + Malonyl-[acyl-carrier protein] <=> S-Adenosyl-L-homocysteine + Malonyl-[acp] methyl ester (R09543, EC 2.1.1.197). Catalysed by malonyl-CoA O-methyltransferase: BN2458_PEG0177.
Step 2: Malonyl-[acp] methyl ester <=> 3-Ketoglutaryl-[acp] methyl ester. Malonyl-[acp] methyl ester + Malonyl-[acyl-carrier protein] <=> 3-Ketoglutaryl-[acp] methyl ester + CO2 + Acyl-carrier protein (R10115, EC 2.3.1.179). Catalysed by 3-oxoacyl-[acyl-carrier-protein] synthase II: BN2458_PEG0457.
Step 3: 3-Ketoglutaryl-[acp] methyl ester <=> 3-Hydroxyglutaryl-[acp] methyl ester. 3-Ketoglutaryl-[acp] methyl ester + NADPH + H+ <=> 3-Hydroxyglutaryl-[acp] methyl ester + NADP+ (R10116, EC 1.1.1.100). Catalysed by 3-oxoacyl-[acyl-carrier protein] reductase: BN2458_PEG0459.
Step 4: 3-Hydroxyglutaryl-[acp] methyl ester <=> Enoylglutaryl-[acp] methyl ester. 3-Hydroxyglutaryl-[acp] methyl ester <=> Enoylglutaryl-[acp] methyl ester + H2O (R10117, EC 4.2.1.59). Catalysed by 3-hydroxyacyl-[acyl-carrier-protein] dehydratase: BN2458_PEG2072.
Step 5: Enoylglutaryl-[acp] methyl ester <=> Glutaryl-[acp] methyl ester. Enoylglutaryl-[acp] methyl ester + NADPH + H+ <=> Glutaryl-[acp] methyl ester + NADP+ (R10118, EC 1.3.1.10). Catalysed by enoyl-[acyl-carrier protein] reductase I: BN2458_PEG2014.
Step 6: Glutaryl-[acp] methyl ester <=> 3-Ketopimeloyl-[acp] methyl ester. Glutaryl-[acp] methyl ester + Malonyl-[acyl-carrier protein] <=> 3-Ketopimeloyl-[acp] methyl ester + CO2 + Acyl-carrier protein (R10119, EC 2.3.1.179). Catalysed by 3-oxoacyl-[acyl-carrier-protein] synthase II: BN2458_PEG0457.
Step 7: 3-Ketopimeloyl-[acp] methyl ester <=> 3-Hydroxypimeloyl-[acp] methyl ester. 3-Ketopimeloyl-[acp] methyl ester + NADPH + H+ <=> 3-Hydroxypimeloyl-[acp] methyl ester + NADP+ (R10120, EC 1.1.1.100). Catalysed by 3-oxoacyl-[acyl-carrier protein] reductase: BN2458_PEG0459.
Step 8: 3-Hydroxypimeloyl-[acp] methyl ester <=> Enoylpimeloyl-[acp] methyl ester. 3-Hydroxypimeloyl-[acp] methyl ester <=> Enoylpimeloyl-[acp] methyl ester + H2O (R10121, EC 4.2.1.59). Catalysed by 3-hydroxyacyl-[acyl-carrier-protein] dehydratase: BN2458_PEG2072.
Step 9: Enoylpimeloyl-[acp] methyl ester <=> Pimeloyl-[acyl-carrier protein] methyl ester. Enoylpimeloyl-[acp] methyl ester + NADPH + H+ <=> Pimeloyl-[acyl-carrier protein] methyl ester + NADP+ (R10122, EC 1.3.1.10). Catalysed by enoyl-[acyl-carrier protein] reductase I: BN2458_PEG2014.
Step 10: Pimeloyl-[acyl-carrier protein] methyl ester <=> Pimeloyl-[acyl-carrier protein]. Pimeloyl-[acyl-carrier protein] methyl ester + H2O <=> Pimeloyl-[acyl-carrier protein] + Methanol (R09725, EC 3.1.1.85). Catalysed by pimeloyl-[acyl-carrier protein] methyl ester esterase: BN2458_PEG0176.

Deoxyribonucleotide biosynthesis, ADP/GDP/CDP/UDP => dATP/dGTP/dCTP/dUTP (module M00053, complete in this genome)
Step 1: ADP <=> dADP. dADP + Thioredoxin disulfide + H2O <=> Thioredoxin + ADP (R02017, EC 1.17.4.1). Catalysed by ribonucleoside-diphosphate reductase alpha chain: BN2458_PEG0881; ribonucleoside-diphosphate reductase beta chain: BN2458_PEG1617.
Step 2: dADP <=> dATP. ATP + dADP <=> ADP + dATP (R01137, EC 2.7.4.6). Catalysed by nucleoside-diphosphate kinase: BN2458_PEG1834.
Step 3: New starting compound: GDP <=> dGDP. dGDP + Thioredoxin disulfide + H2O <=> GDP + Thioredoxin (R02019, EC 1.17.4.1). Catalysed by ribonucleoside-diphosphate reductase alpha chain: BN2458_PEG0881; ribonucleoside-diphosphate reductase beta chain: BN2458_PEG1617.
Step 4: dGDP <=> dGTP. ATP + dGDP <=> ADP + dGTP (R01857, EC 2.7.4.6). Catalysed by nucleoside-diphosphate kinase: BN2458_PEG1834.
Step 5: New starting compound: CDP <=> dCDP. dCDP + Thioredoxin disulfide + H2O <=> Thioredoxin + CDP (R02024, EC 1.17.4.1). Catalysed by ribonucleoside-diphosphate reductase alpha chain: BN2458_PEG0881; ribonucleoside-diphosphate reductase beta chain: BN2458_PEG1617.
Step 6: dCDP <=> dCTP. ATP + dCDP <=> ADP + dCTP (R02326, EC 2.7.4.6). Catalysed by nucleoside-diphosphate kinase: BN2458_PEG1834.
Step 7: New starting compound: UDP <=> dUDP. dUDP + Thioredoxin disulfide + H2O <=> Thioredoxin + UDP (R02018, EC 1.17.4.1). Catalysed by ribonucleoside-diphosphate reductase alpha chain: BN2458_PEG0881; ribonucleoside-diphosphate reductase beta chain: BN2458_PEG1617.
Step 8: dUDP <=> dUTP. ATP + dUDP <=> ADP + dUTP (R02331, EC 2.7.4.6). Catalysed by nucleoside-diphosphate kinase: BN2458_PEG1834.

Shikimate pathway, phosphoenolpyruvate + erythrose-4P => chorismate (module M00022, complete in this genome)
Step 1: Phosphoenolpyruvate + D-Erythrose 4-phosphate <=> 2-Dehydro-3-deoxy-D-arabino-heptonate 7-phosphate. Phosphoenolpyruvate + D-Erythrose 4-phosphate + H2O <=> 2-Dehydro-3-deoxy-D-arabino-heptonate 7-phosphate + Orthophosphate (R01826, EC 2.5.1.54). Catalysed by 3-deoxy-7-phosphoheptulonate synthase: BN2458_PEG0478.
Step 2: 2-Dehydro-3-deoxy-D-arabino-heptonate 7-phosphate <=> 3-Dehydroquinate. 2-Dehydro-3-deoxy-D-arabino-heptonate 7-phosphate <=> 3-Dehydroquinate + Orthophosphate (R03083, EC 4.2.3.4). Catalysed by 3-dehydroquinate synthase: BN2458_PEG1803.
Step 3: 3-Dehydroquinate <=> 3-Dehydroshikimate. 3-Dehydroquinate <=> 3-Dehydroshikimate + H2O (R03084, EC 4.2.1.10). Catalysed by 3-dehydroquinate dehydratase II: BN2458_PEG0253.
Step 4: 3-Dehydroshikimate <=> Shikimate. Shikimate + NADP+ <=> 3-Dehydroshikimate + NADPH + H+ (R02413, EC 1.1.1.25). Catalysed by shikimate dehydrogenase: BN2458_PEG0137.
Step 5: Shikimate <=> Shikimate 3-phosphate. ATP + Shikimate <=> ADP + Shikimate 3-phosphate (R02412, EC 2.7.1.71). Catalysed by shikimate kinase: BN2458_PEG1643.
Step 6: Shikimate 3-phosphate <=> 5-O-(1-Carboxyvinyl)-3-phosphoshikimate. Phosphoenolpyruvate + Shikimate 3-phosphate <=> Orthophosphate + 5-O-(1-Carboxyvinyl)-3-phosphoshikimate (R03460, EC 2.5.1.19). Catalysed by 3-phosphoshikimate 1-carboxyvinyltransferase: BN2458_PEG1230.
Step 7: 5-O-(1-Carboxyvinyl)-3-phosphoshikimate <=> Chorismate. 5-O-(1-Carboxyvinyl)-3-phosphoshikimate <=> Chorismate + Orthophosphate (R01714, EC 4.2.3.5). Catalysed by chorismate synthase: BN2458_PEG1896.

Citrate cycle, first carbon oxidation, oxaloacetate => 2-oxoglutarate (module M00010, complete in this genome)
Step 1: Oxaloacetate + Acetyl-CoA <=> Citrate. Citrate + CoA <=> Acetyl-CoA + H2O + Oxaloacetate (R00351, EC 2.3.3.1, 2.3.3.5). Catalysed by citrate synthase: BN2458_PEG1656; 2-methylcitrate synthase: BN2458_PEG0643.
Step 2: Citrate <=> Isocitrate. Citrate <=> cis-Aconitate + H2O (R01325, EC 4.2.1.3). Catalysed by aconitate hydratase 2 / 2-methylisocitrate dehydratase: BN2458_PEG0876. Then: Isocitrate <=> cis-Aconitate + H2O (R01900, EC 4.2.1.3). Catalysed by aconitate hydratase 2 / 2-methylisocitrate dehydratase: BN2458_PEG0876. Alternatively: Citrate <=> Isocitrate (R01324, EC 4.2.1.3). Catalysed by aconitate hydratase 2 / 2-methylisocitrate dehydratase: BN2458_PEG0876.
Step 3: Isocitrate <=> 2-Oxoglutarate. Isocitrate + NADP+ <=> Oxalosuccinate + NADPH + H+ (R01899, EC 1.1.1.42). Catalysed by isocitrate dehydrogenase: Isocitrate dehydrogenase [NADP] (BN2458_PEG2064). Then: Oxalosuccinate <=> 2-Oxoglutarate + CO2 (R00268, EC 1.1.1.42). Catalysed by isocitrate dehydrogenase: Isocitrate dehydrogenase [NADP]. Alternatively: Isocitrate + NADP+ <=> 2-Oxoglutarate + CO2 + NADPH + H+ (R00267, EC 1.1.1.42). Catalysed by isocitrate dehydrogenase: Isocitrate dehydrogenase [NADP].

UDP-MurNAc biosynthesis, Fru-6P => UDP-MurNAc (module M00995, complete in this genome)
Step 1: D-Fructose 6-phosphate <=> D-Glucosamine 6-phosphate. L-Glutamine + D-Fructose 6-phosphate <=> L-Glutamate + D-Glucosamine 6-phosphate (R00768, EC 2.6.1.16). Catalysed by glutamine---fructose-6-phosphate transaminase (isomerizing): BN2458_PEG0312.
Step 2: D-Glucosamine 6-phosphate <=> alpha-D-Glucosamine 1-phosphate. alpha-D-Glucosamine 1-phosphate <=> D-Glucosamine 6-phosphate (R02060, EC 5.4.2.10). Catalysed by phosphoglucosamine mutase: BN2458_PEG1210.
Step 3: alpha-D-Glucosamine 1-phosphate <=> N-Acetyl-alpha-D-glucosamine 1-phosphate. Acetyl-CoA + alpha-D-Glucosamine 1-phosphate <=> CoA + N-Acetyl-alpha-D-glucosamine 1-phosphate (R05332, EC 2.3.1.157). Catalysed by bifunctional UDP-N-acetylglucosamine pyrophosphorylase / glucosamine-1-phosphate N-acetyltransferase: BN2458_PEG1856.
Step 4: N-Acetyl-alpha-D-glucosamine 1-phosphate <=> UDP-N-acetyl-alpha-D-glucosamine. UTP + N-Acetyl-alpha-D-glucosamine 1-phosphate <=> Diphosphate + UDP-N-acetyl-alpha-D-glucosamine (R00416, EC 2.7.7.23). Catalysed by bifunctional UDP-N-acetylglucosamine pyrophosphorylase / glucosamine-1-phosphate N-acetyltransferase: BN2458_PEG1856.
Step 5: UDP-N-acetyl-alpha-D-glucosamine <=> UDP-N-acetyl-3-(1-carboxyvinyl)-D-glucosamine. Phosphoenolpyruvate + UDP-N-acetyl-alpha-D-glucosamine <=> UDP-N-acetyl-3-(1-carboxyvinyl)-D-glucosamine + Orthophosphate (R00660, EC 2.5.1.7). Catalysed by UDP-N-acetylglucosamine 1-carboxyvinyltransferase: BN2458_PEG1525.
Step 6: UDP-N-acetyl-3-(1-carboxyvinyl)-D-glucosamine <=> UDP-N-acetylmuramate. UDP-N-acetylmuramate + NAD+ <=> UDP-N-acetyl-3-(1-carboxyvinyl)-D-glucosamine + NADH + H+ (R03191, EC 1.3.1.98). Catalysed by UDP-N-acetylmuramate dehydrogenase: BN2458_PEG0516. Alternatively: UDP-N-acetylmuramate + NADP+ <=> UDP-N-acetyl-3-(1-carboxyvinyl)-D-glucosamine + NADPH + H+ (R03192, EC 1.3.1.98). Catalysed by UDP-N-acetylmuramate dehydrogenase: BN2458_PEG0516.

Tryptophan biosynthesis, chorismate => tryptophan (module M00023, complete in this genome)
Step 1: Chorismate <=> Anthranilate. Chorismate + Ammonia <=> Anthranilate + Pyruvate + H2O (R00985, EC 4.1.3.27). Catalysed by anthranilate synthase component I: BN2458_PEG0705; anthranilate synthase/phosphoribosyltransferase: BN2458_PEG0706. Alternatively: Chorismate + L-Glutamine <=> Anthranilate + Pyruvate + L-Glutamate (R00986, EC 4.1.3.27). Catalysed by anthranilate synthase component I: BN2458_PEG0705; anthranilate synthase/phosphoribosyltransferase: BN2458_PEG0706.
Step 2: Anthranilate <=> N-(5-Phospho-D-ribosyl)anthranilate. N-(5-Phospho-D-ribosyl)anthranilate + Diphosphate <=> Anthranilate + 5-Phospho-alpha-D-ribose 1-diphosphate (R01073, EC 2.4.2.18). Catalysed by anthranilate synthase/phosphoribosyltransferase: BN2458_PEG0706.
Step 3: N-(5-Phospho-D-ribosyl)anthranilate <=> 1-(2-Carboxyphenylamino)-1-deoxy-D-ribulose 5-phosphate (R03509, EC 5.3.1.24). Catalysed by indole-3-glycerol phosphate synthase / phosphoribosylanthranilate isomerase: BN2458_PEG0974.
